Transport, ABC system in Pseudomonas putida KT2440
Subsystem of m9-EX_ser__L_e:14.88Context_Model (extrevaro/e-merlin), a genome-scale metabolic model of Pseudomonas putida KT2440. It holds 9 reactions and 34 genes.
The model file names no subsystems; reactions are grouped by the subsystem or pathway that their identifiers have in BiGG, VMH, KEGG or MetaCyc, so a group may be only a fragment of its pathway.

1. Choline sulfate ABC transporter
   ATP C10H12N5O13P3 [cytosol] + Choline sulfate [periplasm] + H2O [cytosol] → ADP C10H12N5O10P2 [cytosol] + Choline sulfate [cytosol] + H+ [cytosol] + Phosphate [cytosol]
   Genes: (PP_0075 and PP_0076) or (PP_0868 and PP_0869 and PP_0870) or (PP_0868 and PP_0870 and PP_0871)

2. Glycine betaine transport via ABC system  periplasm
   ATP C10H12N5O13P3 [cytosol] + N,N-Dimethylglycine [periplasm] + H2O [cytosol] → ADP C10H12N5O10P2 [cytosol] + N,N-Dimethylglycine [cytosol] + H+ [cytosol] + Phosphate [cytosol]
   Genes: PP_0294 and PP_0295 and PP_0296

3. L ectoine transport via ABC system  periplasm
   ATP C10H12N5O13P3 [cytosol] + L Ectoine [periplasm] + H2O [cytosol] → ADP C10H12N5O10P2 [cytosol] + L Ectoine [cytosol] + H+ [cytosol] + Phosphate [cytosol]
   Genes: PP_4425 and PP_4426 and PP_4427 and PP_4428

4. Phenylacetaldehyde transport via ABC system  periplasm
   ATP C10H12N5O13P3 [cytosol] + H2O [cytosol] + Phenylacetaldehyde [periplasm] → ADP C10H12N5O10P2 [cytosol] + H+ [cytosol] + Phenylacetaldehyde [cytosol] + Phosphate [cytosol]
   Genes: PP_3466 or (PP_2673 and PP_2676)

5. Phenyl ethylamine transport via ABC system  periplasm
   ATP C10H12N5O13P3 [cytosol] + H2O [cytosol] + Phenethylamine [periplasm] → ADP C10H12N5O10P2 [cytosol] + H+ [cytosol] + Phosphate [cytosol] + Phenethylamine [cytosol]
   Genes: PP_3466

6. Siroheme transport via ABC system  periplasm to cytosol
   ATP C10H12N5O13P3 [cytosol] + H2O [cytosol] + Siroheme C42H36FeN4O16 [periplasm] → ADP C10H12N5O10P2 [cytosol] + H+ [cytosol] + Phosphate [cytosol] + Siroheme C42H36FeN4O16 [cytosol]
   Genes: PP_4686 and PP_4687 and PP_4688 and PP_4689

7. D amino valeric acid transport via ABC system  periplasm
   5-Aminopentanoate [periplasm] + ATP C10H12N5O13P3 [cytosol] + H2O [cytosol] → 5-Aminopentanoate [cytosol] + ADP C10H12N5O10P2 [cytosol] + H+ [cytosol] + Phosphate [cytosol]
   Genes: PP_1137 and PP_1138 and PP_1139 and PP_1140 and PP_1141

8. D valine transport via ABC system  periplasm
   ATP C10H12N5O13P3 [cytosol] + H2O [cytosol] + D Valine [periplasm] → ADP C10H12N5O10P2 [cytosol] + H+ [cytosol] + Phosphate [cytosol] + D Valine [cytosol]
   Genes: PP_4863 and PP_4864 and PP_4865 and PP_4866 and PP_4867

9. GABA transport via ABC system  periplasm
   4-Aminobutanoate [periplasm] + ATP C10H12N5O13P3 [cytosol] + H2O [cytosol] → 4-Aminobutanoate [cytosol] + ADP C10H12N5O10P2 [cytosol] + H+ [cytosol] + Phosphate [cytosol]
   Genes: PP_3814 and PP_3815 and PP_3816 and PP_3817